Metabolic pathways - Aureliella helgolandensis (part 1 of 7)
KEGG pathway ahel01100
Organism: Aureliella helgolandensis (Prokaryotes > Bacteria > Planctomycetota > Aureliella)
Projected from a reference pathway through KEGG orthologs, so not all of it need apply to this organism.
Class: Pathway map

[Fatty acid biosynthesis, elongation (module M00083, complete in this genome)]
1. Acetyl-[acyl-carrier protein] + Malonyl-[acyl-carrier protein] <=> Acetoacetyl-[acp]. Acetyl-[acyl-carrier protein] + Malonyl-[acyl-carrier protein] <=> Acetoacetyl-[acp] + CO2 + Acyl-carrier protein (R04355, EC 2.3.1.179). Catalysed by 3-oxoacyl-[acyl-carrier-protein] synthase II: fabF_1 (Q31a_05660), fabF_2 (Q31a_11540), fabF_3 (Q31a_22760), Q31a_53670, fabF_4 (Q31a_59160), fabF_5 (Q31a_61610).
2. Acetoacetyl-[acp] <=> (3R)-3-Hydroxybutanoyl-[acyl-carrier protein]. (3R)-3-Hydroxybutanoyl-[acyl-carrier protein] + NADP+ <=> Acetoacetyl-[acp] + NADPH + H+ (R04533, EC 1.1.1.100). Catalysed by 3-oxoacyl-[acyl-carrier protein] reductase: fabG_2 (Q31a_14670), fabG_4 (Q31a_40970), fabG_5 (Q31a_45110), fabG_9 (Q31a_59130).
3. (3R)-3-Hydroxybutanoyl-[acyl-carrier protein] <=> But-2-enoyl-[acyl-carrier protein]. (3R)-3-Hydroxybutanoyl-[acyl-carrier protein] <=> But-2-enoyl-[acyl-carrier protein] + H2O (R04428, EC 4.2.1.59). Catalysed by 3-hydroxyacyl-[acyl-carrier-protein] dehydratase: fabZ_1 (Q31a_10730), fabZ_2 (Q31a_24640), fabZ_3 (Q31a_24680), fabZ_4 (Q31a_24700).
4. But-2-enoyl-[acyl-carrier protein] <=> Butyryl-[acp]. Butyryl-[acp] + NAD+ <=> But-2-enoyl-[acyl-carrier protein] + NADH + H+ (R04429, EC 1.3.1.9). Catalysed by enoyl-[acyl-carrier protein] reductase I: fabI_1 (Q31a_24630), fabI_2 (Q31a_32810). Alternatively: Butyryl-[acp] + NADP+ <=> But-2-enoyl-[acyl-carrier protein] + NADPH + H+ (R04430, EC 1.3.1.10). Catalysed by enoyl-[acyl-carrier protein] reductase I: fabI_1, fabI_2.
5. Butyryl-[acp] + Malonyl-[acyl-carrier protein] <=> 3-Oxohexanoyl-[acp]. Butyryl-[acp] + Malonyl-[acyl-carrier protein] <=> 3-Oxohexanoyl-[acp] + CO2 + Acyl-carrier protein (R04952, EC 2.3.1.179). Catalysed by 3-oxoacyl-[acyl-carrier-protein] synthase II: fabF_1, fabF_2, fabF_3, Q31a_53670, fabF_4, fabF_5.
6. 3-Oxohexanoyl-[acp] <=> (3R)-3-Hydroxyhexanoyl-[acyl-carrier protein]. (3R)-3-Hydroxyhexanoyl-[acyl-carrier protein] + NADP+ <=> 3-Oxohexanoyl-[acp] + NADPH + H+ (R04953, EC 1.1.1.100). Catalysed by 3-oxoacyl-[acyl-carrier protein] reductase: fabG_2, fabG_4, fabG_5, fabG_9.
7. (3R)-3-Hydroxyhexanoyl-[acyl-carrier protein] <=> trans-Hex-2-enoyl-[acp]. (3R)-3-Hydroxyhexanoyl-[acyl-carrier protein] <=> trans-Hex-2-enoyl-[acp] + H2O (R04954, EC 4.2.1.59). Catalysed by 3-hydroxyacyl-[acyl-carrier-protein] dehydratase: fabZ_1, fabZ_2, fabZ_3, fabZ_4.
8. trans-Hex-2-enoyl-[acp] <=> Hexanoyl-[acp]. Hexanoyl-[acp] + NAD+ <=> trans-Hex-2-enoyl-[acp] + NADH + H+ (R04955, EC 1.3.1.9). Catalysed by enoyl-[acyl-carrier protein] reductase I: fabI_1, fabI_2. Alternatively: Hexanoyl-[acp] + NADP+ <=> trans-Hex-2-enoyl-[acp] + NADPH + H+ (R04956, EC 1.3.1.10). Catalysed by enoyl-[acyl-carrier protein] reductase I: fabI_1, fabI_2.
9. Hexanoyl-[acp] + Malonyl-[acyl-carrier protein] <=> 3-Oxooctanoyl-[acp]. Hexanoyl-[acp] + Malonyl-[acyl-carrier protein] <=> 3-Oxooctanoyl-[acp] + CO2 + Acyl-carrier protein (R04957, EC 2.3.1.179). Catalysed by 3-oxoacyl-[acyl-carrier-protein] synthase II: fabF_1, fabF_2, fabF_3, Q31a_53670, fabF_4, fabF_5.
10. 3-Oxooctanoyl-[acp] <=> (3R)-3-Hydroxyoctanoyl-[acyl-carrier protein]. (3R)-3-Hydroxyoctanoyl-[acyl-carrier protein] + NADP+ <=> 3-Oxooctanoyl-[acp] + NADPH + H+ (R04536, EC 1.1.1.100). Catalysed by 3-oxoacyl-[acyl-carrier protein] reductase: fabG_2, fabG_4, fabG_5, fabG_9.
11. (3R)-3-Hydroxyoctanoyl-[acyl-carrier protein] <=> trans-Oct-2-enoyl-[acp]. (3R)-3-Hydroxyoctanoyl-[acyl-carrier protein] <=> trans-Oct-2-enoyl-[acp] + H2O (R04537, EC 4.2.1.59). Catalysed by 3-hydroxyacyl-[acyl-carrier-protein] dehydratase: fabZ_1, fabZ_2, fabZ_3, fabZ_4.
12. trans-Oct-2-enoyl-[acp] <=> Octanoyl-[acp]. Octanoyl-[acp] + NAD+ <=> trans-Oct-2-enoyl-[acp] + NADH + H+ (R04958, EC 1.3.1.9). Catalysed by enoyl-[acyl-carrier protein] reductase I: fabI_1, fabI_2. Alternatively: Octanoyl-[acp] + NADP+ <=> trans-Oct-2-enoyl-[acp] + NADPH + H+ (R04959, EC 1.3.1.10). Catalysed by enoyl-[acyl-carrier protein] reductase I: fabI_1, fabI_2.
13. Octanoyl-[acp] + Malonyl-[acyl-carrier protein] <=> 3-Oxodecanoyl-[acp]. Octanoyl-[acp] + Malonyl-[acyl-carrier protein] <=> 3-Oxodecanoyl-[acp] + CO2 + Acyl-carrier protein (R04960, EC 2.3.1.179). Catalysed by 3-oxoacyl-[acyl-carrier-protein] synthase II: fabF_1, fabF_2, fabF_3, Q31a_53670, fabF_4, fabF_5.
14. 3-Oxodecanoyl-[acp] <=> (3R)-3-Hydroxydecanoyl-[acyl-carrier protein]. (3R)-3-Hydroxydecanoyl-[acyl-carrier protein] + NADP+ <=> 3-Oxodecanoyl-[acp] + NADPH (R04534, EC 1.1.1.100). Catalysed by 3-oxoacyl-[acyl-carrier protein] reductase: fabG_2, fabG_4, fabG_5, fabG_9.
15. (3R)-3-Hydroxydecanoyl-[acyl-carrier protein] <=> trans-Dec-2-enoyl-[acp]. (3R)-3-Hydroxydecanoyl-[acyl-carrier protein] <=> trans-Dec-2-enoyl-[acp] + H2O (R04535, EC 4.2.1.59). Catalysed by 3-hydroxyacyl-[acyl-carrier-protein] dehydratase: fabZ_1, fabZ_2, fabZ_3, fabZ_4.
16. trans-Dec-2-enoyl-[acp] <=> Decanoyl-[acp]. Decanoyl-[acp] + NAD+ <=> trans-Dec-2-enoyl-[acp] + NADH + H+ (R04961, EC 1.3.1.9). Catalysed by enoyl-[acyl-carrier protein] reductase I: fabI_1, fabI_2. Alternatively: Decanoyl-[acp] + NADP+ <=> trans-Dec-2-enoyl-[acp] + NADPH + H+ (R04962, EC 1.3.1.10). Catalysed by enoyl-[acyl-carrier protein] reductase I: fabI_1, fabI_2.
17. Decanoyl-[acp] + Malonyl-[acyl-carrier protein] <=> 3-Oxododecanoyl-[acp]. Decanoyl-[acp] + Malonyl-[acyl-carrier protein] <=> 3-Oxododecanoyl-[acp] + CO2 + Acyl-carrier protein (R04963, EC 2.3.1.179). Catalysed by 3-oxoacyl-[acyl-carrier-protein] synthase II: fabF_1, fabF_2, fabF_3, Q31a_53670, fabF_4, fabF_5.
18. 3-Oxododecanoyl-[acp] <=> (3R)-3-Hydroxydodecanoyl-[acyl-carrier protein]. (3R)-3-Hydroxydodecanoyl-[acyl-carrier protein] + NADP+ <=> 3-Oxododecanoyl-[acp] + NADPH + H+ (R04964, EC 1.1.1.100). Catalysed by 3-oxoacyl-[acyl-carrier protein] reductase: fabG_2, fabG_4, fabG_5, fabG_9.
19. (3R)-3-Hydroxydodecanoyl-[acyl-carrier protein] <=> trans-Dodec-2-enoyl-[acp]. (3R)-3-Hydroxydodecanoyl-[acyl-carrier protein] <=> trans-Dodec-2-enoyl-[acp] + H2O (R04965, EC 4.2.1.59). Catalysed by 3-hydroxyacyl-[acyl-carrier-protein] dehydratase: fabZ_1, fabZ_2, fabZ_3, fabZ_4.
20. trans-Dodec-2-enoyl-[acp] <=> Dodecanoyl-[acyl-carrier protein]. Dodecanoyl-[acyl-carrier protein] + NAD+ <=> trans-Dodec-2-enoyl-[acp] + NADH + H+ (R04724, EC 1.3.1.9). Catalysed by enoyl-[acyl-carrier protein] reductase I: fabI_1, fabI_2. Alternatively: Dodecanoyl-[acyl-carrier protein] + NADP+ <=> trans-Dodec-2-enoyl-[acp] + NADPH + H+ (R04725, EC 1.3.1.10). Catalysed by enoyl-[acyl-carrier protein] reductase I: fabI_1, fabI_2.
21. Dodecanoyl-[acyl-carrier protein] + Malonyl-[acyl-carrier protein] <=> 3-Oxotetradecanoyl-[acp]. Dodecanoyl-[acyl-carrier protein] + Malonyl-[acyl-carrier protein] <=> 3-Oxotetradecanoyl-[acp] + CO2 + Acyl-carrier protein (R04726, EC 2.3.1.179). Catalysed by 3-oxoacyl-[acyl-carrier-protein] synthase II: fabF_1, fabF_2, fabF_3, Q31a_53670, fabF_4, fabF_5.
22. 3-Oxotetradecanoyl-[acp] <=> (3R)-3-Hydroxytetradecanoyl-[acyl-carrier protein]. (3R)-3-Hydroxytetradecanoyl-[acyl-carrier protein] + NADP+ <=> 3-Oxotetradecanoyl-[acp] + NADPH + H+ (R04566, EC 1.1.1.100). Catalysed by 3-oxoacyl-[acyl-carrier protein] reductase: fabG_2, fabG_4, fabG_5, fabG_9.
23. (3R)-3-Hydroxytetradecanoyl-[acyl-carrier protein] <=> trans-Tetradec-2-enoyl-[acp]. (3R)-3-Hydroxytetradecanoyl-[acyl-carrier protein] <=> trans-Tetradec-2-enoyl-[acp] + H2O (R04568, EC 4.2.1.59). Catalysed by 3-hydroxyacyl-[acyl-carrier-protein] dehydratase: fabZ_1, fabZ_2, fabZ_3, fabZ_4.
24. trans-Tetradec-2-enoyl-[acp] <=> Tetradecanoyl-[acp]. Tetradecanoyl-[acp] + NAD+ <=> trans-Tetradec-2-enoyl-[acp] + NADH + H+ (R04966, EC 1.3.1.9). Catalysed by enoyl-[acyl-carrier protein] reductase I: fabI_1, fabI_2. Alternatively: Tetradecanoyl-[acp] + NADP+ <=> trans-Tetradec-2-enoyl-[acp] + NADPH + H+ (R04967, EC 1.3.1.10). Catalysed by enoyl-[acyl-carrier protein] reductase I: fabI_1, fabI_2.
25. Tetradecanoyl-[acp] + Malonyl-[acyl-carrier protein] <=> 3-Oxohexadecanoyl-[acp]. Tetradecanoyl-[acp] + Malonyl-[acyl-carrier protein] <=> 3-Oxohexadecanoyl-[acp] + CO2 + Acyl-carrier protein (R04968, EC 2.3.1.179). Catalysed by 3-oxoacyl-[acyl-carrier-protein] synthase II: fabF_1, fabF_2, fabF_3, Q31a_53670, fabF_4, fabF_5.
26. 3-Oxohexadecanoyl-[acp] <=> (3R)-3-Hydroxypalmitoyl-[acyl-carrier protein]. (3R)-3-Hydroxypalmitoyl-[acyl-carrier protein] + NADP+ <=> 3-Oxohexadecanoyl-[acp] + NADPH + H+ (R04543, EC 1.1.1.100). Catalysed by 3-oxoacyl-[acyl-carrier protein] reductase: fabG_2, fabG_4, fabG_5, fabG_9.
27. (3R)-3-Hydroxypalmitoyl-[acyl-carrier protein] <=> trans-Hexadec-2-enoyl-[acp]. (3R)-3-Hydroxypalmitoyl-[acyl-carrier protein] <=> trans-Hexadec-2-enoyl-[acp] + H2O (R04544, EC 4.2.1.59). Catalysed by 3-hydroxyacyl-[acyl-carrier-protein] dehydratase: fabZ_1, fabZ_2, fabZ_3, fabZ_4.
28. trans-Hexadec-2-enoyl-[acp] <=> Hexadecanoyl-[acp]. Hexadecanoyl-[acp] + NAD+ <=> trans-Hexadec-2-enoyl-[acp] + NADH + H+ (R04969, EC 1.3.1.9). Catalysed by enoyl-[acyl-carrier protein] reductase I: fabI_1, fabI_2. Alternatively: Hexadecanoyl-[acp] + NADP+ <=> trans-Hexadec-2-enoyl-[acp] + NADPH + H+ (R04970, EC 1.3.1.10). Catalysed by enoyl-[acyl-carrier protein] reductase I: fabI_1, fabI_2.

[Citrate cycle (TCA cycle, Krebs cycle) (module M00009, complete in this genome)]
1. Acetyl-CoA + Oxaloacetate <=> Citrate. Citrate + CoA <=> Acetyl-CoA + H2O + Oxaloacetate (R00351, EC 2.3.3.1). Catalysed by citrate synthase: gltA2 (Q31a_30190).
2. Citrate <=> Isocitrate. Citrate <=> cis-Aconitate + H2O (R01325, EC 4.2.1.3). Catalysed by aconitate hydratase: acoA (Q31a_60740). Then: Isocitrate <=> cis-Aconitate + H2O (R01900, EC 4.2.1.3). Catalysed by aconitate hydratase: acoA. Alternatively: Citrate <=> Isocitrate (R01324, EC 4.2.1.3). Catalysed by aconitate hydratase: acoA.
3. Isocitrate <=> 2-Oxoglutarate. Isocitrate + NADP+ <=> Oxalosuccinate + NADPH + H+ (R01899, EC 1.1.1.42). Catalysed by isocitrate dehydrogenase: icd (Q31a_46530). Then: Oxalosuccinate <=> 2-Oxoglutarate + CO2 (R00268, EC 1.1.1.42). Catalysed by isocitrate dehydrogenase: icd. Alternatively: Isocitrate + NADP+ <=> 2-Oxoglutarate + CO2 + NADPH + H+ (R00267, EC 1.1.1.42). Catalysed by isocitrate dehydrogenase: icd.
4. 2-Oxoglutarate + Enzyme N6-(lipoyl)lysine => [Dihydrolipoyllysine-residue succinyltransferase] S-succinyldihydrolipoyllysine. 2-Oxoglutarate + Thiamin diphosphate <=> 3-Carboxy-1-hydroxypropyl-ThPP + CO2 (R00621, EC 1.2.4.2). Catalysed by 2-oxoglutarate dehydrogenase E1 component: sucA (Q31a_23910). Then: 3-Carboxy-1-hydroxypropyl-ThPP + Enzyme N6-(lipoyl)lysine <=> [Dihydrolipoyllysine-residue succinyltransferase] S-succinyldihydrolipoyllysine + Thiamin diphosphate (R03316, EC 1.2.4.2). Catalysed by 2-oxoglutarate dehydrogenase E1 component: sucA. Alternatively: 2-Oxoglutarate + Enzyme N6-(lipoyl)lysine <=> [Dihydrolipoyllysine-residue succinyltransferase] S-succinyldihydrolipoyllysine + CO2 (R01700, EC 1.2.4.2). Catalysed by 2-oxoglutarate dehydrogenase E1 component: sucA.
5. [Dihydrolipoyllysine-residue succinyltransferase] S-succinyldihydrolipoyllysine => Succinyl-CoA + Enzyme N6-(dihydrolipoyl)lysine. Succinyl-CoA + Enzyme N6-(dihydrolipoyl)lysine <=> CoA + [Dihydrolipoyllysine-residue succinyltransferase] S-succinyldihydrolipoyllysine (R02570, EC 2.3.1.61). Catalysed by 2-oxoglutarate dehydrogenase E2 component (dihydrolipoamide succinyltransferase): sucB (Q31a_23900).
6. Enzyme N6-(dihydrolipoyl)lysine <=> Enzyme N6-(lipoyl)lysine. Enzyme N6-(dihydrolipoyl)lysine + NAD+ <=> Enzyme N6-(lipoyl)lysine + NADH + H+ (R07618, EC 1.8.1.4). Catalysed by dihydrolipoyl dehydrogenase: Q31a_09340, lpdA (Q31a_58170).
  Alternative to steps 4-5: 2-Oxoglutarate <=> Succinyl-CoA. 2 Reduced ferredoxin + Succinyl-CoA + CO2 + 2 H+ <=> 2 Oxidized ferredoxin + 2-Oxoglutarate + CoA (R01197, EC 1.2.7.11, 1.2.7.3). Catalysed by 2-oxoglutarate/2-oxoacid ferredoxin oxidoreductase subunit alpha: korA (Q31a_45670); 2-oxoglutarate/2-oxoacid ferredoxin oxidoreductase subunit beta: korB (Q31a_45660).
7. Succinyl-CoA <=> Succinate. ATP + Succinate + CoA <=> ADP + Orthophosphate + Succinyl-CoA (R00405, EC 6.2.1.5). Catalysed by succinyl-CoA synthetase alpha subunit: sucD_2 (Q31a_54380); succinyl-CoA synthetase beta subunit: sucC (Q31a_54370).
8. Succinate <=> Fumarate. Quinone + Succinate <=> Hydroquinone + Fumarate (R02164, EC 1.3.5.1). Catalysed by succinate dehydrogenase flavoprotein subunit: frdA (Q31a_37570); succinate dehydrogenase iron-sulfur subunit: frdB_1 (Q31a_29290), frdB_2 (Q31a_37560); succinate dehydrogenase cytochrome b subunit: sdhC (Q31a_37580).
9. Fumarate <=> (S)-Malate. (S)-Malate <=> Fumarate + H2O (R01082, EC 4.2.1.2). Catalysed by fumarate hydratase, class II: fumC (Q31a_01430).
10. (S)-Malate <=> Oxaloacetate. (S)-Malate + NAD+ <=> Oxaloacetate + NADH + H+ (R00342, EC 1.1.1.37). Catalysed by malate dehydrogenase: mdh (Q31a_56240).

[Pentose phosphate pathway (Pentose phosphate cycle) (module M00004, complete in this genome)]
1. beta-D-Glucose 6-phosphate <=> D-Glucono-1,5-lactone 6-phosphate. beta-D-Glucose 6-phosphate + NADP+ <=> D-Glucono-1,5-lactone 6-phosphate + NADPH + H+ (R02736, EC 1.1.1.363, 1.1.1.49). Catalysed by glucose-6-phosphate 1-dehydrogenase: zwf (Q31a_11550). Alternatively: beta-D-Glucose 6-phosphate + NAD+ <=> D-Glucono-1,5-lactone 6-phosphate + NADH + H+ (R10907, EC 1.1.1.363). Catalysed by glucose-6-phosphate 1-dehydrogenase: zwf.
2. D-Glucono-1,5-lactone 6-phosphate <=> 6-Phospho-D-gluconate. D-Glucono-1,5-lactone 6-phosphate + H2O <=> 6-Phospho-D-gluconate (R02035, EC 3.1.1.31). Catalysed by 6-phosphogluconolactonase: pgl_1 (Q31a_01440); 6-phosphogluconolactonase: pgl_2 (Q31a_16040), pgl_3 (Q31a_38450).
3. 6-Phospho-D-gluconate <=> D-Ribulose 5-phosphate. 6-Phospho-D-gluconate + NADP+ <=> D-Ribulose 5-phosphate + CO2 + NADPH + H+ (R01528, EC 1.1.1.44). Catalysed by 6-phosphogluconate dehydrogenase: gndA (Q31a_11560). Alternatively: 6-Phospho-D-gluconate + NAD+ <=> D-Ribulose 5-phosphate + CO2 + NADH + H+ (R10221, EC 1.1.1.343). Catalysed by 6-phosphogluconate dehydrogenase: gndA.
4. D-Ribulose 5-phosphate <=> D-Xylulose 5-phosphate (R01529, EC 5.1.3.1). Catalysed by ribulose-phosphate 3-epimerase: rpe (Q31a_22320).
5. From the product of step 3: D-Ribulose 5-phosphate <=> D-Ribose 5-phosphate. D-Ribose 5-phosphate <=> D-Ribulose 5-phosphate (R01056, EC 5.3.1.6). Catalysed by ribose 5-phosphate isomerase B: rpiB_1 (Q31a_27520), rpiB_2 (Q31a_40140).
6. D-Ribose 5-phosphate + D-Xylulose 5-phosphate <=> Sedoheptulose 7-phosphate + D-Glyceraldehyde 3-phosphate. Sedoheptulose 7-phosphate + D-Glyceraldehyde 3-phosphate <=> D-Ribose 5-phosphate + D-Xylulose 5-phosphate (R01641, EC 2.2.1.1). Catalysed by transketolase: tkt (Q31a_36870).
7. Sedoheptulose 7-phosphate + D-Glyceraldehyde 3-phosphate <=> D-Erythrose 4-phosphate + D-Fructose 6-phosphate (R08575, EC 2.2.1.2). Catalysed by transaldolase: tal (Q31a_54700).
8. D-Erythrose 4-phosphate + D-Xylulose 5-phosphate <=> D-Fructose 6-phosphate + D-Glyceraldehyde 3-phosphate. D-Fructose 6-phosphate + D-Glyceraldehyde 3-phosphate <=> D-Erythrose 4-phosphate + D-Xylulose 5-phosphate (R01067, EC 2.2.1.1). Catalysed by transketolase: tkt.
9. D-Fructose 6-phosphate <=> alpha-D-Glucose 6-phosphate. alpha-D-Glucose 6-phosphate <=> D-Fructose 6-phosphate (R13199, EC 5.3.1.9). Catalysed by glucose-6-phosphate isomerase: pgi_1 (Q31a_37020), pgi_2 (Q31a_62990).
10. alpha-D-Glucose 6-phosphate <=> beta-D-Glucose 6-phosphate (R02739, EC 5.1.3.15, 5.3.1.9). Catalysed by glucose-6-phosphate 1-epimerase: yeaD (Q31a_59220); glucose-6-phosphate isomerase: pgi_1, pgi_2.

[Valine/isoleucine biosynthesis, pyruvate => valine / 2-oxobutanoate => isoleucine (module M00019, complete in this genome)]
1. Pyruvate <=> (S)-2-Acetolactate. (S)-2-Acetolactate + CO2 <=> 2 Pyruvate (R00226, EC 2.2.1.6). Catalysed by acetolactate synthase I/II/III large subunit: ilvB1 (Q31a_26780); acetolactate synthase I/III small subunit: ilvH (Q31a_44820).
2. (S)-2-Acetolactate <=> 3-Hydroxy-3-methyl-2-oxobutanoic acid (R05071, EC 1.1.1.86). Catalysed by ketol-acid reductoisomerase: ilvC (Q31a_44830).
3. 3-Hydroxy-3-methyl-2-oxobutanoic acid => (R)-2,3-Dihydroxy-3-methylbutanoate. (R)-2,3-Dihydroxy-3-methylbutanoate + NADP+ <=> 3-Hydroxy-3-methyl-2-oxobutanoic acid + NADPH + H+ (R04440, EC 1.1.1.86). Catalysed by ketol-acid reductoisomerase: ilvC.
  Alternative to steps 2-3: (S)-2-Acetolactate => (R)-2,3-Dihydroxy-3-methylbutanoate. (R)-2,3-Dihydroxy-3-methylbutanoate + NADP+ <=> (S)-2-Acetolactate + NADPH + H+ (R04439, EC 1.1.1.86). Catalysed by ketol-acid reductoisomerase: ilvC.
4. (R)-2,3-Dihydroxy-3-methylbutanoate <=> 3-Methyl-2-oxobutanoic acid. (R)-2,3-Dihydroxy-3-methylbutanoate <=> 3-Methyl-2-oxobutanoic acid + H2O (R04441, EC 4.2.1.9). Catalysed by dihydroxy-acid dehydratase: ilvD_2 (Q31a_15870).
5. 3-Methyl-2-oxobutanoic acid <=> L-Valine. L-Valine + 2-Oxoglutarate <=> 3-Methyl-2-oxobutanoic acid + L-Glutamate (R01214, EC 2.6.1.42). Catalysed by branched-chain amino acid aminotransferase: ilvE_1 (Q31a_03240), ilvE_2 (Q31a_45390).
6. New starting compound: 2-Oxobutanoate <=> (S)-2-Aceto-2-hydroxybutanoate. Pyruvate + 2-Oxobutanoate <=> (S)-2-Aceto-2-hydroxybutanoate + CO2 (R08648, EC 2.2.1.6). Catalysed by acetolactate synthase I/II/III large subunit: ilvB1; acetolactate synthase I/III small subunit: ilvH.
7. (S)-2-Aceto-2-hydroxybutanoate <=> (R)-3-Hydroxy-3-methyl-2-oxopentanoate (R05069, EC 1.1.1.86). Catalysed by ketol-acid reductoisomerase: ilvC.
8. (R)-3-Hydroxy-3-methyl-2-oxopentanoate => (R)-2,3-Dihydroxy-3-methylpentanoate. (R)-2,3-Dihydroxy-3-methylpentanoate + NADP+ <=> (R)-3-Hydroxy-3-methyl-2-oxopentanoate + NADPH + H+ (R05068, EC 1.1.1.86). Catalysed by ketol-acid reductoisomerase: ilvC.
9. (R)-2,3-Dihydroxy-3-methylpentanoate <=> (S)-3-Methyl-2-oxopentanoic acid. (R)-2,3-Dihydroxy-3-methylpentanoate <=> (S)-3-Methyl-2-oxopentanoic acid + H2O (R05070, EC 4.2.1.9). Catalysed by dihydroxy-acid dehydratase: ilvD_2.
10. (S)-3-Methyl-2-oxopentanoic acid <=> L-Isoleucine. L-Isoleucine + 2-Oxoglutarate <=> (S)-3-Methyl-2-oxopentanoic acid + L-Glutamate (R02199, EC 2.6.1.42). Catalysed by branched-chain amino acid aminotransferase: ilvE_1, ilvE_2.

[De novo purine biosynthesis, PRPP + glutamine => IMP (module M00048, complete in this genome)]
1. 5-Phospho-alpha-D-ribose 1-diphosphate + L-Glutamine <=> 5-Phosphoribosylamine. 5-Phosphoribosylamine + Diphosphate + L-Glutamate <=> L-Glutamine + 5-Phospho-alpha-D-ribose 1-diphosphate + H2O (R01072, EC 2.4.2.14). Catalysed by amidophosphoribosyltransferase: purF (Q31a_11040).
2. 5-Phosphoribosylamine <=> 5'-Phosphoribosylglycinamide. ATP + 5-Phosphoribosylamine + Glycine <=> ADP + Orthophosphate + 5'-Phosphoribosylglycinamide (R04144, EC 6.3.4.13). Catalysed by phosphoribosylamine---glycine ligase: purD (Q31a_64280).
3. 5'-Phosphoribosylglycinamide <=> 5'-Phosphoribosyl-N-formylglycinamide. 10-Formyltetrahydrofolate + 5'-Phosphoribosylglycinamide <=> Tetrahydrofolate + 5'-Phosphoribosyl-N-formylglycinamide (R04325, EC 2.1.2.2). Catalysed by phosphoribosylglycinamide formyltransferase 1: purN (Q31a_03100).
4. 5'-Phosphoribosyl-N-formylglycinamide <=> 2-(Formamido)-N1-(5'-phosphoribosyl)acetamidine. ATP + 5'-Phosphoribosyl-N-formylglycinamide + L-Glutamine + H2O <=> ADP + Orthophosphate + 2-(Formamido)-N1-(5'-phosphoribosyl)acetamidine + L-Glutamate (R04463, EC 6.3.5.3). Catalysed by phosphoribosylformylglycinamidine synthase subunit PurQ / glutaminase: purQ (Q31a_21000); phosphoribosylformylglycinamidine synthase subunit PurSL: purL (Q31a_07620).
5. 2-(Formamido)-N1-(5'-phosphoribosyl)acetamidine <=> Aminoimidazole ribotide. ATP + 2-(Formamido)-N1-(5'-phosphoribosyl)acetamidine <=> ADP + Orthophosphate + Aminoimidazole ribotide (R04208, EC 6.3.3.1). Catalysed by phosphoribosylformylglycinamidine cyclo-ligase: purM (Q31a_03910).
6. Aminoimidazole ribotide <=> 5-Carboxyamino-1-(5-phospho-D-ribosyl)imidazole. ATP + Aminoimidazole ribotide + HCO3- <=> ADP + Orthophosphate + 5-Carboxyamino-1-(5-phospho-D-ribosyl)imidazole (R07404, EC 6.3.4.18). Catalysed by 5-(carboxyamino)imidazole ribonucleotide synthase: purK (Q31a_27740).
7. 5-Carboxyamino-1-(5-phospho-D-ribosyl)imidazole <=> 1-(5-Phospho-D-ribosyl)-5-amino-4-imidazolecarboxylate (R07405, EC 5.4.99.18). Catalysed by 5-(carboxyamino)imidazole ribonucleotide mutase: purE (Q31a_27750).
8. 1-(5-Phospho-D-ribosyl)-5-amino-4-imidazolecarboxylate <=> 1-(5'-Phosphoribosyl)-5-amino-4-(N-succinocarboxamide)-imidazole. ATP + 1-(5-Phospho-D-ribosyl)-5-amino-4-imidazolecarboxylate + L-Aspartate <=> ADP + Orthophosphate + 1-(5'-Phosphoribosyl)-5-amino-4-(N-succinocarboxamide)-imidazole (R04591, EC 6.3.2.6). Catalysed by phosphoribosylaminoimidazole-succinocarboxamide synthase: purC (Q31a_54400).
9. 1-(5'-Phosphoribosyl)-5-amino-4-(N-succinocarboxamide)-imidazole <=> 1-(5'-Phosphoribosyl)-5-amino-4-imidazolecarboxamide. 1-(5'-Phosphoribosyl)-5-amino-4-(N-succinocarboxamide)-imidazole <=> Fumarate + 1-(5'-Phosphoribosyl)-5-amino-4-imidazolecarboxamide (R04559, EC 4.3.2.2). Catalysed by adenylosuccinate lyase: purB (Q31a_55150).
10. 1-(5'-Phosphoribosyl)-5-amino-4-imidazolecarboxamide <=> 1-(5'-Phosphoribosyl)-5-formamido-4-imidazolecarboxamide. 10-Formyltetrahydrofolate + 1-(5'-Phosphoribosyl)-5-amino-4-imidazolecarboxamide <=> Tetrahydrofolate + 1-(5'-Phosphoribosyl)-5-formamido-4-imidazolecarboxamide (R04560, EC 2.1.2.3). Catalysed by phosphoribosylaminoimidazolecarboxamide formyltransferase / IMP cyclohydrolase: purH (Q31a_21930).
11. 1-(5'-Phosphoribosyl)-5-formamido-4-imidazolecarboxamide <=> IMP. IMP + H2O <=> 1-(5'-Phosphoribosyl)-5-formamido-4-imidazolecarboxamide (R01127, EC 3.5.4.10). Catalysed by phosphoribosylaminoimidazolecarboxamide formyltransferase / IMP cyclohydrolase: purH.

[Glycolysis (Embden-Meyerhof pathway), glucose => pyruvate (module M00001, complete in this genome)]
1. alpha-D-Glucose <=> alpha-D-Glucose 6-phosphate. ATP + alpha-D-Glucose <=> ADP + alpha-D-Glucose 6-phosphate (R01786, EC 2.7.1.2). Catalysed by glucokinase: glcK_1 (Q31a_32380), glcK_2 (Q31a_62390).
2. alpha-D-Glucose 6-phosphate <=> D-Fructose 6-phosphate. Reaction R13199 (pgi_1, pgi_2), as in step 9 of module M00004.
3. D-Fructose 6-phosphate <=> D-Fructose 1,6-bisphosphate. ATP + D-Fructose 6-phosphate <=> ADP + D-Fructose 1,6-bisphosphate (R00756, EC 2.7.1.11). Catalysed by ATP-dependent phosphofructokinase / diphosphate-dependent phosphofructokinase: pfp_1 (Q31a_12520).
4. D-Fructose 1,6-bisphosphate <=> Glycerone phosphate + D-Glyceraldehyde 3-phosphate (R01068, EC 4.1.2.13). Catalysed by fructose-bisphosphate aldolase, class II: fda (Q31a_25590).
5. Glycerone phosphate <=> D-Glyceraldehyde 3-phosphate. D-Glyceraldehyde 3-phosphate <=> Glycerone phosphate (R01015, EC 5.3.1.1). Catalysed by triosephosphate isomerase (TIM): Q31a_09580.
6. D-Glyceraldehyde 3-phosphate <=> 3-Phospho-D-glyceroyl phosphate. D-Glyceraldehyde 3-phosphate + Orthophosphate + NAD+ <=> 3-Phospho-D-glyceroyl phosphate + NADH + H+ (R01061, EC 1.2.1.12). Catalysed by glyceraldehyde 3-phosphate dehydrogenase (phosphorylating): gapA (Q31a_00200).
7. 3-Phospho-D-glyceroyl phosphate <=> 3-Phospho-D-glycerate. ATP + 3-Phospho-D-glycerate <=> ADP + 3-Phospho-D-glyceroyl phosphate (R01512, EC 2.7.2.3). Catalysed by phosphoglycerate kinase: pgk (Q31a_45680).
8. 3-Phospho-D-glycerate <=> 2-Phospho-D-glycerate. 2-Phospho-D-glycerate <=> 3-Phospho-D-glycerate (R01518, EC 5.4.2.11, 5.4.2.12). Catalysed by 2,3-bisphosphoglycerate-dependent phosphoglycerate mutase: pspA_1 (Q31a_01390), gpmA (Q31a_19420); 2,3-bisphosphoglycerate-independent phosphoglycerate mutase: Q31a_26570, Q31a_63030.
9. 2-Phospho-D-glycerate <=> Phosphoenolpyruvate. 2-Phospho-D-glycerate <=> Phosphoenolpyruvate + H2O (R00658, EC 4.2.1.11). Catalysed by enolase 1/2/3: eno (Q31a_49660).
10. Phosphoenolpyruvate <=> Pyruvate. ATP + Pyruvate <=> ADP + Phosphoenolpyruvate (R00200, EC 2.7.1.40). Catalysed by pyruvate kinase: pyk (Q31a_61710).

[Heme biosynthesis, bacteria, glutamyl-tRNA => coproporphyrin III => heme (module M00926, complete in this genome)]
1. L-Glutamyl-tRNA(Glu) <=> (S)-4-Amino-5-oxopentanoate. L-Glutamyl-tRNA(Glu) + NADPH + H+ <=> (S)-4-Amino-5-oxopentanoate + tRNA(Glu) + NADP+ (R04109, EC 1.2.1.70). Catalysed by glutamyl-tRNA reductase: hemA (Q31a_65300).
2. (S)-4-Amino-5-oxopentanoate <=> 5-Aminolevulinate. 5-Aminolevulinate <=> (S)-4-Amino-5-oxopentanoate (R02272, EC 5.4.3.8). Catalysed by glutamate-1-semialdehyde 2,1-aminomutase: hemL2 (Q31a_26550).
3. 5-Aminolevulinate <=> Porphobilinogen. 2 5-Aminolevulinate <=> Porphobilinogen + 2 H2O (R00036, EC 4.2.1.24). Catalysed by porphobilinogen synthase: hemB (Q31a_15720).
4. Porphobilinogen <=> Hydroxymethylbilane. 4 Porphobilinogen + H2O <=> Hydroxymethylbilane + 4 Ammonia (R00084, EC 2.5.1.61). Catalysed by hydroxymethylbilane synthase: hemC (Q31a_11090).
5. Hydroxymethylbilane <=> Uroporphyrinogen III. Hydroxymethylbilane <=> Uroporphyrinogen III + H2O (R03165, EC 4.2.1.75). Catalysed by uroporphyrinogen III methyltransferase / synthase: nasF (Q31a_28050).
6. Uroporphyrinogen III <=> Coproporphyrinogen III. Uroporphyrinogen III <=> Coproporphyrinogen III + 4 CO2 (R03197, EC 4.1.1.37). Catalysed by uroporphyrinogen decarboxylase: hemE (Q31a_00370).
7. Coproporphyrinogen III <=> Coproporphyrin III. Coproporphyrinogen III + 3 Oxygen <=> Coproporphyrin III + 3 Hydrogen peroxide (R04178, EC 1.3.3.15). Catalysed by protoporphyrinogen/coproporphyrinogen III oxidase: hemY (Q31a_02260).
8. Coproporphyrin III <=> Fe-coproporphyrin III. Fe-coproporphyrin III + 2 H+ <=> Coproporphyrin III + Fe2+ (R11329, EC 4.99.1.9). Catalysed by protoporphyrin/coproporphyrin ferrochelatase: hemH (Q31a_04720).
9. Fe-coproporphyrin III <=> Heme. Fe-coproporphyrin III + 2 Hydrogen peroxide <=> Heme + 2 CO2 + 4 H2O (R11522, EC 1.3.98.5). Catalysed by hydrogen peroxide-dependent heme synthase: Q31a_27770.

[Lysine biosynthesis, DAP aminotransferase pathway, aspartate => lysine (module M00527, complete in this genome)]
1. L-Aspartate <=> 4-Phospho-L-aspartate. ATP + L-Aspartate <=> ADP + 4-Phospho-L-aspartate (R00480, EC 2.7.2.4). Catalysed by aspartate kinase: lysC (Q31a_26560).
2. 4-Phospho-L-aspartate <=> L-Aspartate 4-semialdehyde. L-Aspartate 4-semialdehyde + Orthophosphate + NADP+ <=> 4-Phospho-L-aspartate + NADPH + H+ (R02291, EC 1.2.1.11). Catalysed by aspartate-semialdehyde dehydrogenase: asd (Q31a_56810).
3. L-Aspartate 4-semialdehyde <=> (2S,4S)-4-Hydroxy-2,3,4,5-tetrahydrodipicolinate. L-Aspartate 4-semialdehyde + Pyruvate <=> (2S,4S)-4-Hydroxy-2,3,4,5-tetrahydrodipicolinate + H2O (R10147, EC 4.3.3.7). Catalysed by 4-hydroxy-tetrahydrodipicolinate synthase: dapA_3 (Q31a_54020).
4. (2S,4S)-4-Hydroxy-2,3,4,5-tetrahydrodipicolinate <=> 2,3,4,5-Tetrahydrodipicolinate. 2,3,4,5-Tetrahydrodipicolinate + NAD+ + H2O <=> (2S,4S)-4-Hydroxy-2,3,4,5-tetrahydrodipicolinate + NADH + H+ (R04198, EC 1.17.1.8). Catalysed by 4-hydroxy-tetrahydrodipicolinate reductase: dapB (Q31a_61150). Alternatively: 2,3,4,5-Tetrahydrodipicolinate + NADP+ + H2O <=> (2S,4S)-4-Hydroxy-2,3,4,5-tetrahydrodipicolinate + NADPH + H+ (R04199, EC 1.17.1.8). Catalysed by 4-hydroxy-tetrahydrodipicolinate reductase: dapB.
5. 2,3,4,5-Tetrahydrodipicolinate <=> LL-2,6-Diaminoheptanedioate. LL-2,6-Diaminoheptanedioate + 2-Oxoglutarate <=> 2,3,4,5-Tetrahydrodipicolinate + L-Glutamate + H2O (R07613, EC 2.6.1.83). Catalysed by LL-diaminopimelate aminotransferase: dapL (Q31a_19910).
6. LL-2,6-Diaminoheptanedioate <=> meso-2,6-Diaminoheptanedioate (R02735, EC 5.1.1.7). Catalysed by diaminopimelate epimerase: dapF (Q31a_53710).
7. meso-2,6-Diaminoheptanedioate <=> L-Lysine. meso-2,6-Diaminoheptanedioate <=> L-Lysine + CO2 (R00451, EC 4.1.1.20). Catalysed by diaminopimelate decarboxylase: lysA_1 (Q31a_19230), lysA_2 (Q31a_21280).

[PreQ1 biosynthesis, GTP => 7-Aminomethyl-7-deazaguanine (module M00988, complete in this genome)]
1. GTP <=> Formamidopyrimidine nucleoside triphosphate. GTP + H2O <=> Formamidopyrimidine nucleoside triphosphate (R00428, EC 3.5.4.16). Catalysed by GTP cyclohydrolase IA: folE (Q31a_28830).
2. Formamidopyrimidine nucleoside triphosphate <=> 2,5-Diaminopyrimidine nucleoside triphosphate. Formamidopyrimidine nucleoside triphosphate + H2O <=> 2,5-Diaminopyrimidine nucleoside triphosphate + Formate (R05046, EC 3.5.4.16). Catalysed by GTP cyclohydrolase IA: folE.
3. 2,5-Diaminopyrimidine nucleoside triphosphate <=> 2,5-Diamino-6-(5'-triphosphoryl-3',4'-trihydroxy-2'-oxopentyl)-amino-4-oxopyrimidine (R05048, EC 3.5.4.16). Catalysed by GTP cyclohydrolase IA: folE.
